Plant polysaccharide degradation in Salmonella enterica subsp enterica serovar Agona str 26 F 98
Subsystem of AGORA2 Salmonella enterica subsp enterica serovar Agona str 26 F 98, a genome-scale metabolic model of Salmonella enterica subsp enterica serovar Agona str 26 F 98, version 2.01. It holds 6 reactions and 4 genes.

1. UDP-apiose:apigenin 7-O-beta-D-glucoside 2-O-beta-D-apiofuranosyltransferase (ABGAFT)
   Apigenin 7-O-beta-D-glucoside + UDP-apiose ⇌ Apigenin 7-O-[beta-D-apiosyl-(1->2)-beta-D-glucoside] + H+ + UDP  (cytosol)
   Genes: SA26_RS22370

2. arabinotriose arabinosidase, periplasmatic (ARABASE3epp)
   Arabinotriose + 2 H2O → 3 L-arabinose  (periplasm)

3. ATP:L-arabinose 1-phosphotransferase (ARABPT)
   L-arabinose + ATP ⇌ ADP + beta-L-Arabinose 1-phosphate  (cytosol)
   Genes: SA26_RS11800 or WP_000143953.1

4. a-galactosidase (melibiose) (GALS3), EC 3.2.1.22
   H2O + Melibiose → D-Galactose + D-glucose  (cytosol)
   Genes: SA26_RS11360
   MetaNetX MNXR93706

5. a-galactosidase (stachyose) (STYSGH), EC 3.2.1.22
   H2O + Stachyose ⇌ D-Galactose + Raffinose  (cytosol)
   Genes: SA26_RS11360
   MetaNetX MNXR35877

6. Raffinose galactohydrolase (RAFGH), EC 3.2.1.22
   H2O + Raffinose → D-Galactose + Sucrose  (cytosol)
   Genes: SA26_RS11360
   MetaNetX MNXR32322